rFASTCORMICS_Mouse_brain (BaloniLab/iMiceBrain): Arginine and proline metabolism
Organism: Mus musculus
27 reactions and 25 genes.

- Proton + S-Adenosyl-L-Methionine -> Carbon Dioxide + S-Adenosylmethioninamine in the cytoplasm. Adenosylmethionine decarboxylase (EC 4.1.1.50), encoded by Amd1 or Amd2.
- Orthophosphate + 5-Methylthioadenosine -> Adenine + 5-Methylthio-5-Deoxy-D-Ribose 1-Phosphate in the cytoplasm. 5  methylthioadenosine phosphorylase (EC 2.4.2.28), encoded by Mtap.
- 5-Methylthio-5-Deoxy-D-Ribose 1-Phosphate <-> 5-Methylthio-5-Deoxy-D-Ribulose 1-Phosphate in the cytoplasm. 5-methylthioribose-1-phosphate isomerase (EC 5.3.1.23), no gene assigned.
- 5-Methylthio-5-Deoxy-D-Ribulose 1-Phosphate -> Water + 2,3-Diketo-5-Methylthio-1-Phosphopentane in the cytoplasm. 5-Methylthio-5-deoxy-D-ribulose 1-phosphate dehydratase (EC 4.2.1.109), no gene assigned.
- Oxygen + Proton + Nicotinamide Adenine Dinucleotide Phosphate - Reduced + L-Arginine -> Water + Nicotinamide Adenine Dinucleotide Phosphate + N-(Omega)-Hydroxyarginine in the cytoplasm. L-Arginine,NADPH:oxygen oxidoreductase (N-(omega)-hydroxyarginine-forming) (EC 1.14.13.39), encoded by Nos3 or Nos1 or Nos2.
- Oxygen + Nicotinamide Adenine Dinucleotide Phosphate - Reduced + N-(Omega)-Hydroxyarginine -> Water + Proton + Nicotinamide Adenine Dinucleotide Phosphate + L-Citrulline + Nitric Oxide in the cytoplasm. Nitric Oxide Synthase (No Forming), encoded by Nos3 or Nos1 or Nos2.
- 2 Oxygen + Nicotinamide Adenine Dinucleotide Phosphate - Reduced + 2 N-(Omega)-Hydroxyarginine -> 2 Water + Proton + Nicotinamide Adenine Dinucleotide Phosphate + 2 L-Citrulline + 2 Nitric Oxide in the cytoplasm. Nitric Oxide Synthase (NO forming) (EC 1.14.13.39), encoded by Nos2 or Nos1 or Nos3.
- Flavin Adenine Dinucleotide Oxidized + L-Proline -> Proton + Flavin Adenine Dinucleotide Reduced + 1-Pyrroline-5-Carboxylate in the mitochondrion. Proline dehydrogenase (m) (EC 1.5.-.-, 1.5.99.8), encoded by Prodh.
- Acetyl Coenzyme A + Putrescine -> Proton + Coenzyme A + N-Acetylputrescine in the cytoplasm. Putrescine acetyltransferase (EC 2.3.1.57), encoded by Sat1 or Sat2.
- Water + Oxygen + N-Acetylputrescine -> Hydrogen Peroxide + Ammonium + 4-Acetamidobutanal in the cytoplasm. N acetylputrescine oxygen oxireductase  deaminating (EC 1.4.3.4), encoded by Maoa or Maob.
- Water + Nicotinamide Adenine Dinucleotide + 4-Acetamidobutanal -> 2 Proton + Nicotinamide Adenine Dinucleotide - Reduced + 4-Acetamidobutanoate in the cytoplasm. N4 AcetylaminobutanalNAD oxidoreductase (EC 1.2.1.3), encoded by Aldh1a2 or Aldh7a1 or Aldh1a1 or Aldh3a2 or Aldh9a1.
- 2 Oxygen + 2 Nicotinamide Adenine Dinucleotide Phosphate - Reduced + L-Arginine -> 2 Water + 2 Nicotinamide Adenine Dinucleotide Phosphate + L-Citrulline + Nitric Oxide in the cytoplasm. L-Arginine, NADPH:Oxygen Oxidoreductase (Nitric-Oxide-Forming), encoded by Nos2 or Nos1 or Nos3.
- 2 Proton + Nicotinamide Adenine Dinucleotide Phosphate - Reduced + 1-Pyrroline-5-Carboxylate -> Nicotinamide Adenine Dinucleotide Phosphate + L-Proline in the cytoplasm. Pyrroline-5-carboxylate reductase (EC 1.5.1.2), encoded by Pycr2 or Pycr3 or Pycr1.
- Oxygen + 2-Oxoglutarate + L-Proline -> Carbon Dioxide + Succinate + Trans-4-Hydroxy-L-Proline in the cytoplasm. Prolyl 4-hydroxylase (EC 1.14.11.2), encoded by P4ha2 or P4ha1 or P4ha3.
- Nicotinamide Adenine Dinucleotide + Trans-4-Hydroxy-L-Proline <-> 2 Proton + Nicotinamide Adenine Dinucleotide - Reduced + L-1-Pyrroline-3-Hydroxy-5-Carboxylate in the cytoplasm. Trans-4-Hydroxy-L-proline:NAD+ 5-oxidoreductase Arginine and proline metabolism EC:1.5.1.2 (EC 1.5.1.12), encoded by Pycr2 or Pycr1.
- 2 Proton + Nicotinamide Adenine Dinucleotide Phosphate - Reduced + L-1-Pyrroline-3-Hydroxy-5-Carboxylate <-> Nicotinamide Adenine Dinucleotide Phosphate + Trans-4-Hydroxy-L-Proline in the cytoplasm. L hydroxyproline reductase  NADP (EC 1.5.1.12, 1.5.1.2), encoded by Pycr2 or Pycr1.
- Proton + Ornithine -> Putrescine + Carbon Dioxide in the extracellular. L-Ornithine Carboxy-Lyase (Putrescine-Forming), encoded by Odc1.
- Oxygen + 2-Oxoglutarate + L-Proline -> Carbon Dioxide + Succinate + Trans-4-Hydroxy-L-Proline in the mitochondrion. L-Proline, 2-Oxoglutarate:Oxygen Oxidoreductase (4-Hydroxylating), encoded by P4ha2 or P4ha1 or P4ha3.
- Nicotinamide Adenine Dinucleotide + Trans-4-Hydroxy-L-Proline <-> 2 Proton + Nicotinamide Adenine Dinucleotide - Reduced + L-1-Pyrroline-3-Hydroxy-5-Carboxylate in the mitochondrion. L hydroxyproline dehydrogenase  NAD   mitochondrial (EC 1.5.1.12, 1.5.1.2), encoded by Pycr2 or Pycr1.
- 2 Water + Nicotinamide Adenine Dinucleotide + L-1-Pyrroline-3-Hydroxy-5-Carboxylate -> Proton + Nicotinamide Adenine Dinucleotide - Reduced + Erythro-4-Hydroxy-L-Glutamate in the mitochondrion. L 1 pyrroline 3 hydroxy 5 carboxylate dehydrogenase (EC 1.2.1.88, 1.5.1.12), encoded by Aldh4a1.
- Erythro-4-Hydroxy-L-Glutamate + Oxaloacetate -> L-Aspartate + 4-Hydroxy-2-Oxoglutarate in the mitochondrion. L-erythro-4-Hydroxyglutamate:2-oxoglutarate aminotransferase 2, mitochondrial, encoded by Got2.
- 4-Hydroxy-2-Oxoglutarate <-> Pyruvate + Glyoxylate in the mitochondrion. 2-dehydro-3-deoxy-phosphogluconate aldolase, mitochondrial (EC 4.1.3.16, 4.1.3.42), no gene assigned.
- 2-Oxoglutarate + Erythro-4-Hydroxy-L-Glutamate -> L-Glutamate + 4-Hydroxy-2-Oxoglutarate in the mitochondrion. L erythro 4 Hydroxyglutamate2 oxoglutarate aminotransferase  mitochondrial (EC 2.6.1.23), encoded by Got2.
- 2 Water + Nicotinamide Adenine Dinucleotide Phosphate + L-1-Pyrroline-3-Hydroxy-5-Carboxylate <-> Proton + Nicotinamide Adenine Dinucleotide Phosphate - Reduced + Erythro-4-Hydroxy-L-Glutamate in the mitochondrion. L-1-Pyrroline-3-hydroxy-5-carboxylate:NADP+ oxidoreductase Arginine and proline metabolism EC:1.5.1.12 (EC 1.2.1.88), encoded by Aldh4a1.
- Proton + Water + L-1-Pyrroline-3-Hydroxy-5-Carboxylate <-> L-4-Hydroxyglutamic Semialdehyde in the mitochondrion. L 1 Pyrroline 3 hydroxy 5 carboxylate spontaneous conversion to L 4 Hydroxyglutamate semialdehyde  mitochondrial, no gene assigned.
- Water + Nicotinamide Adenine Dinucleotide + L-4-Hydroxyglutamic Semialdehyde -> 2 Proton + Nicotinamide Adenine Dinucleotide - Reduced + Erythro-4-Hydroxy-L-Glutamate in the mitochondrion. L 4 hydroxyglutamate semialdehyde dehydrogenase  mitochondrial (EC 1.2.1.88), encoded by Aldh4a1.
- Nicotinamide Adenine Dinucleotide Phosphate + Trans-4-Hydroxy-L-Proline -> 2 Proton + Nicotinamide Adenine Dinucleotide Phosphate - Reduced + L-1-Pyrroline-3-Hydroxy-5-Carboxylate in the mitochondrion. L hydroxyproline dehydrogenase  NADP   mitochondrial (EC 1.5.1.12, 1.5.1.2), encoded by Pycr2 or Pycr1.